dTDP-N-acetylviosamine biosynthesis in an organism or community that the file does not name
Subsystem of GCA_000012845.1 (dienerlab/2026_strain_course), a genome-scale metabolic model of an organism or community that the file does not name. It holds 5 reactions and 4 genes.

reaction | equation | compartment | EC | gene rule | PMID
dTTP:alpha-D-glucose-1-phosphate thymidylyltransferase | Glucose-1-phosphate + TTP <-> PPi + dTDPglucose | cytosol | 2.7.7.24 | CP000140_1_648 | -
dTDPglucose 4,6-hydro-lyase | dTDPglucose -> H2O + dTDP-4-oxo-6-deoxy-D-glucose | cytosol | 4.2.1.46 | CP000140_1_1862 or CP000140_1_3655 | -
dTDP-4-acetamido-4,6-dideoxy-D-glucose:2-oxoglutarate aminotransferase | H+ + 2-Oxoglutarate + CoA + dTDP-4-acetamido-4,6-dideoxy-D-glucose <-> L-Glutamate + Acetyl-CoA + dTDP-4-oxo-6-deoxy-D-glucose | cytosol | 2.6.1.33 | CP000140_1_2806 | -
dTDP-4-amino-4,6-dideoxy-D-glucose:2-oxoglutarate aminotransferase | 2-Oxoglutarate + dTDP-4-amino-4,6-dideoxy-D-glucose <-> L-Glutamate + dTDP-4-oxo-6-deoxy-D-glucose | cytosol | 2.6.1.33 | CP000140_1_2806 | -
dTDP-4-amino-4,6-dideoxy-D-galactose:2-oxoglutarate aminotransferase | 2-Oxoglutarate + dTDP-4-amino-4,6-dideoxy-D-galactose <-> L-Glutamate + dTDP-4-oxo-6-deoxy-D-glucose | cytosol | 2.6.1.33 | CP000140_1_2806 | -